N-glycan degradation in Escherichia coli LCT EC59
Subsystem of AGORA2 Escherichia coli LCT EC59, a genome-scale metabolic model of Escherichia coli LCT EC59, version 2.01. It holds 7 reactions and 8 genes.

1. CMP-N-acetylneuraminate:alpha-N-acetylneuraminyl-2,3-beta-D-galactoside alpha-2,8-N-acetylneuraminyltransferase (ANANBGANANT)
   CMP-N-acetyl-beta-neuraminate(2-) + alpha-N-acetylneuraminosyl-(2->3)-beta-D-galactosyl-(1->4)-beta-D-glucosylceramide(1-) <-> CMP + GD3 + proton  (cytosol)
   Genes: D836_RS0115820 or WP_000347211.1

2. CMP-N-acetylneuraminate:alpha-N-acetylneuraminyl-2,3-beta-D-galactoside alpha-2,8-N-acetylneuraminyltransferase (ANANGAANT)
   alpha-N-Acetylneuraminyl-2,3-beta-D-galactosyl-R + CMP-N-acetyl-beta-neuraminate(2-) <-> alpha-N-Acetylneuraminyl-2,8-alpha-N-acetylneuraminyl-2,3-beta-D- galactosyl-R + CMP + proton  (cytosol)
   Genes: D836_RS0115820 or WP_000347211.1

3. Acylneuraminyl hydrolase (ANH)
   N-acetylneuraminate + GT1b <-> GQ1 + Water  (cytosol)
   Genes: WP_000871498.1

4. Acylneuraminyl hydrolase (ANMNLH)
   N-acetylneuraminate + D-galactosyl-N-acylsphingosine + proton <-> N-Acetylneuraminyl-Galactosylceramide + Water  (cytosol)
   Genes: WP_000871498.1

5. beta-L-galactose-1-phosphate phosphohydrolase (BGALPPH)
   D-galactopyranose 1-phosphate + Water <-> L-Galactose + hydrogenphosphate  (cytosol)
   Genes: WP_001298457.1

6. D-Galactosyl-N-acetyl-D-galactosaminyl-(N-acetylneuraminyl)-D- galactosyl-D-glucosylceramide galactohydrolase (GAGDGGCGH)
   ganglioside GM1 + Water <-> N-Acetyl-D-galactosaminyl-1,4-beta-N-acetylneuraminyl-2,3-alpha-D- galactosyl-1,4-beta-D-glucosylceramide + D-Galactose  (cytosol)
   Genes: WP_000177874.1 or D836_RS0115520

7. UDP-alpha-D-galactose:D-galactosyl-(1->4)-beta-D-glucosyl-R 3-beta-galactosyltransferase (GALGGT)
   D-Galactosyl-1,4-beta-D-glucosyl-R + UDP-D-galactose(2-) <-> D-Galactosyl-1,3-beta-D-galactosyl-1,4-beta-D-glucosyl-R + proton + UDP  (cytosol)
   Genes: WP_000139678.1 or D836_RS0114555

Genes: D836_RS0115820, WP_000347211.1, WP_000871498.1, WP_001298457.1, WP_000177874.1, D836_RS0115520, WP_000139678.1, D836_RS0114555